One subsystem of AGORA2 Staphylococcus aureus subsp aureus CBD 635, a genome-scale metabolic model of Staphylococcus aureus subsp aureus CBD 635, version 2.01: 9 reactions and 6 genes.

1. 6-phospho-beta-galactosidase, EC 3.2.1.85
   H2O + Lactose 6-phosphate ⇌ 6-Phospho-D-galactose + D-glucose  (cytosol)

2. 6-phospho-beta-galactosidase, EC 3.2.1.85
   H2O + Lactose 6-phosphate ⇌ 6-Phospho-D-galactose + beta D-glucose  (cytosol)
   Genes: L230_RS15985

3. galactose-6-phosphate isomerase, EC 5.3.1.26
   6-Phospho-D-galactose ⇌ D-Tagatose 6-phosphate  (cytosol)

4. Galactitol-1-phosphate dehydrogenase, EC 1.1.1.251
   Galactitol 1-phosphate + NAD+ ⇌ H+ + NADH + D-Tagatose 6-phosphate  (cytosol)
   Genes: L230_RS22470

5. Galactokinase, EC 2.7.1.6
   ATP + D-Galactose → ADP + D-galactopyranose 1-phosphate + H+  (cytosol)

6. UDPglucose-Hexose-1-Phosphate Uridylyltransferase, EC 2.7.7.12
   D-galactopyranose 1-phosphate + UDPglucose ⇌ D-Glucose 1-phosphate + UDP-D-galactose(2-)  (cytosol)

7. UTP-Glucose-1-Phosphate Uridylyltransferase, EC 2.7.7.9
   D-Glucose 1-phosphate + H+ + UTP ⇌ Diphosphate + UDPglucose  (cytosol)
   Genes: L230_RS17475

8. UDPglucose 4-Epimerase, EC 5.1.3.2
   UDPglucose ⇌ UDP-D-galactose(2-)  (cytosol)
   Genes: L230_RS22055 or L230_RS24220

9. Tagatose-bisphosphate aldolase, EC 4.1.2.40
   D-Tagatose 1,6-biphosphate ⇌ Dihydroxyacetone phosphate + Glyceraldehyde 3-phosphate  (cytosol)
   Genes: L230_RS16000

Genes: L230_RS15985, L230_RS17475, L230_RS22470, L230_RS16000, L230_RS22055, L230_RS24220

Subsystem: Galactose metabolism